Lysine biosynthesis in Lacticaseibacillus casei W56
Subsystem of Lactobacillus casei W56 (Tjmoutinho/Lactobacillus), a genome-scale metabolic model of Lacticaseibacillus casei W56. It holds 8 reactions and 6 genes.
The model file names no subsystems; reactions are grouped by the subsystem or pathway that their identifiers have in BiGG, VMH, KEGG or MetaCyc, so a group may be only a fragment of its pathway.

reaction | equation | compartment | EC | gene rule | PMID
rxn03086_c: Acetyl-L,L-diaminopimelate aminotransferase | 2-Oxoglutarate + N-acetyl-LL-2,6-diaminopimelate ⇌ L-Glutamate + L-2-Acetamido-6-oxopimelate | cytosol | 2.6.1.- | 1215914_._3_._peg_._2402 or 1215914_._3_._peg_._936 | -
rxn03030_c: Acetyl-CoA:L-2,3,4,5-tetrahydrodipicolinate N2-acetyltransferase | H2O + Acetyl-CoA + tetrahydrodipicolinate ⇌ CoA + L-2-Acetamido-6-oxopimelate | cytosol | 2.3.1.89 | 1215914_._3_._peg_._101 | -
rxn01972_c: N6-Acetyl-LL-2,6-diaminoheptanedioate amidohydrolase | H2O + N-acetyl-LL-2,6-diaminopimelate ⇌ Acetate + LL-2,6-Diaminopimelate | cytosol | 3.5.1.47 | 1215914_._3_._peg_._100 | -
rxn01974_c: LL-2,6-Diaminoheptanedioate 2-epimerase | LL-2,6-Diaminopimelate ⇌ meso-2,6-Diaminopimelate | cytosol | 5.1.1.7 | 1215914_._3_._peg_._104 | -
rxn00313_c: meso-2,6-diaminoheptanedioate carboxy-lyase (L-lysine-forming) | H+ + meso-2,6-Diaminopimelate ⇌ CO2 + L-Lysine | cytosol | 4.1.1.20 | 1215914_._3_._peg_._102 | -
rxn02011_c: UDP-N-acetylmuramoyl-L-alanyl-D-glutamate:(L)-meso-2,6-diaminoheptanedioate gamma-ligase (ADP-forming) | ATP + meso-2,6-Diaminopimelate + UDP-N-acetylmuramoyl-L-alanyl-D-glutamate → ADP + Phosphate + H+ + UDP-N-acetylmuramoyl-L-alanyl-D-gamma-glutamyl-meso-2-6-diaminopimelate | cytosol | 6.3.2.13 | - | -
rxn03164_c: UDP-N-acetylmuramoyl-L-alanyl-D-glutamyl-meso-2,6-diaminoheptanedioate:D-alanyl-D-alanine ligase(ADP-forming) | ATP + Ala-Ala + UDP-N-acetylmuramoyl-L-alanyl-D-gamma-glutamyl-meso-2-6-diaminopimelate → ADP + Phosphate + H+ + UDP-N-acetylmuramoyl-L-alanyl-D-glutamyl-6-carboxy-L-lysyl-D-alanyl- D-alanine | cytosol | 6.3.2.10, 6.3.2.15 | - | -
rxn03012_c: rxn03012 | L-2-Amino-6-oxopimelate → H2O + H+ + tetrahydrodipicolinate | cytosol | 3.5.99.- | - | -

Genes: 1215914_._3_._peg_._2402, 1215914_._3_._peg_._936, 1215914_._3_._peg_._101, 1215914_._3_._peg_._104, 1215914_._3_._peg_._100, 1215914_._3_._peg_._102